One subsystem of AGORA2 Collinsella sp 4 8 47FAA, a genome-scale metabolic model of Collinsella sp 4 8 47FAA, version 2.01: 7 reactions and 6 genes.

1. Erythrose 4-phosphate dehydrogenase, EC 1.2.1.72
   D-Erythrose 4-phosphate + H2O + NAD+ ⇌ 4-Phospho-D-erythronate + 2 H+ + NADH  (cytosol)
   Genes: HMPREF9463_RS09880

2. Pyridoxine biosynthesis glutamine amidotransferase, EC 2.4.2.-
   Glyceraldehyde 3-phosphate + L-glutamine + D-ribulose 5-phosphate(2-) → L-glutamate + 3 H2O + H+ + phosphate + Pyridoxal 5-phosphate  (cytosol)
   Genes: HMPREF9463_RS03050 or HMPREF9463_RS03055

3. O-Phospho-4-hydroxy-L-threonine:2-oxoglutarate aminotransferase, EC 2.6.1.52
   L-glutamate + 2-Oxo-3-hydroxy-4-phosphobutanoate ⇌ 2-Oxoglutarate + O-Phospho-4-hydroxy-L-threonine  (cytosol)
   Genes: HMPREF9463_RS03545

4. 4-Hydroxy-L-threonine synthase, EC 4.2.3.1
   H2O + O-Phospho-4-hydroxy-L-threonine → 4-Hydroxy-L-threonine + phosphate  (cytosol)
   Genes: HMPREF9463_RS05380

5. Pyridoxamine Kinase, EC 2.7.1.35
   ATP + Pyridoxamine → ADP + H+ + Pyridoxamine 5-phosphate  (cytosol)
   Genes: HMPREF9463_RS09370

6. Pyridoxal Kinase, EC 2.7.1.35
   ATP + Pyridoxal → ADP + H+ + Pyridoxal 5-phosphate  (cytosol)
   Genes: HMPREF9463_RS09370

7. Pyridoxine Kinase, EC 2.7.1.35
   ATP + Pyridoxine → ADP + H+ + Pyridoxine 5-phosphate  (cytosol)
   Genes: HMPREF9463_RS09370

Genes: HMPREF9463_RS05380, HMPREF9463_RS09880, HMPREF9463_RS03545, HMPREF9463_RS03050, HMPREF9463_RS03055, HMPREF9463_RS09370

Subsystem: Vitamin B6 metabolism